Aromatic Compound degradation in an organism or community that the file does not name
Subsystem of lane821s003037_bin.1.p (franciscozorrilla/soil_auxo), a genome-scale metabolic model of an organism or community that the file does not name. It holds 5 reactions and 2 genes.
The model file names no subsystems; reactions are grouped by the subsystem or pathway that their identifiers have in BiGG, VMH, KEGG or MetaCyc, so a group may be only a fragment of its pathway.

reaction | equation | compartment | EC | gene rule | PMID
HMPSCD: 2-[hydroxy(phenyl)methyl]-succinyl-CoA dehydrogenase | (Hydroxymethylphenyl)succinyl-CoA + Nicotinamide adenine dinucleotide ⇌ H+ + Nicotinamide adenine dinucleotide - reduced + O-Succinylbenzoyl-CoA | cytosol | - | NODE_8_length_315324_cov_502_673148_170 | -
BSCT: Benzoylsuccinyl-CoA thiolase | Coenzyme A + 4 H+ + O-Succinylbenzoyl-CoA ⇌ Benzoyl-CoA + Succinyl-CoA | cytosol | - | - | -
SUCBZT1: Succinyl:benzoate CoA transferase | Benzoate + 4 H+ + Succinyl-CoA ⇌ Benzoyl-CoA + Succinate | cytosol | - | NODE_3_length_614506_cov_532_112420_338 | -
VNDH_2: 4-hydroxybenzaldehyde dehydrogenase | 4-Hydroxybenzaldehyde + H2O + Nicotinamide adenine dinucleotide ⇌ 4-Hydroxybenzoate + 2 H+ + Nicotinamide adenine dinucleotide - reduced | cytosol | 1.2.1.28, 1.2.1.64 | - | -
BZDH: Benzaldehyde dehydrogenase | Benzaldehyde + H2O + Nicotinamide adenine dinucleotide ⇌ Benzoate + 2 H+ + Nicotinamide adenine dinucleotide - reduced | cytosol | 1.2.1.28, 1.2.1.29 | - | -